# Cardiolipin Biosynthesis CL(12:0/18:0/19:0/i-19:0) (SMP0191128)

Organism: Homo sapiens
Category: Metabolite Pathway / Metabolic

## Summary
Cardiolipin (CL) is an important component of the inner mitochondrial membrane where it constitutes about 20% of the total lipid composition. It is essential for the optimal function of numerous enzymes that are involved in mitochondrial energy metabolism (Wikipedia). Cardiolipin biosynthesis occurs mainly in the mitochondria, but there also exists an alternative synthesis route for CDP-diacylglycerol that takes place in the endoplasmic reticulum. This second route may supplement this pathway. All membrane-localized enzymes are coloured dark green in the image. First, dihydroxyacetone phosphate (or glycerone phosphate) from glycolysis is used by the cytosolic enzyme glycerol-3-phosphate dehydrogenase [NAD(+)] to synthesize sn-glycerol 3-phosphate. Second, the mitochondrial outer membrane enzyme glycerol-3-phosphate acyltransferase esterifies an acyl-group to the sn-1 position of sn-glycerol 3-phosphate to form 1-acyl-sn-glycerol 3-phosphate (lysophosphatidic acid or LPA). Third, the enzyme 1-acyl-sn-glycerol-3-phosphate acyltransferase converts LPA into phosphatidic acid (PA or 1,2-diacyl-sn-glycerol 3-phosphate) by esterifying an acyl-group to the sn-2 position of the glycerol backbone. PA is then transferred to the inner mitochondrial membrane to continue cardiolipin synthesis. Fourth, magnesium-dependent phosphatidate cytidylyltransferase catalyzes the conversion of PA into CDP-diacylglycerol. Fifth, CDP-diacylglycerol--glycerol-3-phosphate 3-phosphatidyltransferase synthesizes phosphatidylglycerophosphate (PGP). Sixth, phosphatidylglycerophosphatase and protein-tyrosine phosphatase dephosphorylates PGP to form phosphatidylglycerol (PG). Last, cardiolipin synthase catalyzes the synthesis of cardiolipin by transferring a phosphatidyl group from a second CDP-diacylglycerol to PG. It requires a divalent metal cation cofactor.

## References
PMID 16678169, PMID 21173190, PMID 22409430, PMID 18238778, PMID 24549054, PMID 7772607, PMID 14702039, PMID 17974005